Pathway: Nucleotide metabolism - Helicobacter pylori PeCan18
KEGG pathway hca01232
Organism: Helicobacter pylori PeCan18 (Prokaryotes > Bacteria > Campylobacterota > Helicobacter)
The steps and any description are KEGG's general ones. This genome's genes are matched to them by orthology.
Class: Pathway map

Deoxyribonucleotide biosynthesis, ADP/GDP/CDP/UDP => dATP/dGTP/dCTP/dUTP (module M00053, complete in this genome)
Step 1: ADP => dADP. dADP + Thioredoxin disulfide + H2O <=> Thioredoxin + ADP (R02017, EC 1.17.4.1). Catalysed by ribonucleoside-diphosphate reductase alpha chain: HPPC18_03320; ribonucleoside-diphosphate reductase beta chain: nrdF (HPPC18_05395).
Step 2: dADP <=> dATP. ATP + dADP <=> ADP + dATP (R01137, EC 2.7.4.6). Catalysed by nucleoside-diphosphate kinase: ndk (HPPC18_00985).
Step 3: New starting compound: GDP => dGDP. dGDP + Thioredoxin disulfide + H2O <=> GDP + Thioredoxin (R02019, EC 1.17.4.1). Catalysed by ribonucleoside-diphosphate reductase alpha chain: HPPC18_03320; ribonucleoside-diphosphate reductase beta chain: nrdF.
Step 4: dGDP <=> dGTP. ATP + dGDP <=> ADP + dGTP (R01857, EC 2.7.4.6). Catalysed by nucleoside-diphosphate kinase: ndk.
Step 5: New starting compound: CDP => dCDP. dCDP + Thioredoxin disulfide + H2O <=> Thioredoxin + CDP (R02024, EC 1.17.4.1). Catalysed by ribonucleoside-diphosphate reductase alpha chain: HPPC18_03320; ribonucleoside-diphosphate reductase beta chain: nrdF.
Step 6: dCDP <=> dCTP. ATP + dCDP <=> ADP + dCTP (R02326, EC 2.7.4.6). Catalysed by nucleoside-diphosphate kinase: ndk.
Step 7: New starting compound: UDP <=> dUDP. dUDP + Thioredoxin disulfide + H2O <=> Thioredoxin + UDP (R02018, EC 1.17.4.1). Catalysed by ribonucleoside-diphosphate reductase alpha chain: HPPC18_03320; ribonucleoside-diphosphate reductase beta chain: nrdF.
Step 8: dUDP <=> dUTP. ATP + dUDP <=> ADP + dUTP (R02331, EC 2.7.4.6). Catalysed by nucleoside-diphosphate kinase: ndk.

Pyrimidine deoxyribonucleotide biosynthesis, UDP => dTTP (module M00938, complete in this genome)
Step 1: UDP <=> dUDP. Reaction R02018 (HPPC18_03320, nrdF), as in step 7 of module M00053.
Step 2: dUDP <=> dUTP. Reaction R02331 (ndk), as in step 8 of module M00053.
Step 3: dUTP => dUMP. dUTP + H2O <=> dUMP + Diphosphate (R02100, EC 3.6.1.23). Catalysed by dUTP diphosphatase: dut (HPPC18_04255).
Step 4: dUMP => dTMP. 5,10-Methylenetetrahydrofolate + dUMP + NADPH + H+ <=> Tetrahydrofolate + dTMP + NADP+ (R06613, EC 2.1.1.148). Catalysed by thymidylate synthase (FAD): thyX (HPPC18_06950).
Step 5: dTMP => dTDP. ATP + dTMP <=> ADP + dTDP (R02094, EC 2.7.4.9). Catalysed by dTMP kinase: tmk (HPPC18_07225).
Step 6: dTDP <=> dTTP. ATP + dTDP <=> ADP + dTTP (R02093, EC 2.7.4.6). Catalysed by nucleoside-diphosphate kinase: ndk.

Guanine ribonucleotide biosynthesis, IMP => GDP,GTP (module M00050, complete in this genome)
Step 1: IMP => Xanthosine 5'-phosphate. IMP + NAD+ + H2O <=> Xanthosine 5'-phosphate + NADH + H+ (R01130, EC 1.1.1.205). Catalysed by IMP dehydrogenase: HPPC18_04095.
Step 2: Xanthosine 5'-phosphate => GMP. ATP + Xanthosine 5'-phosphate + Ammonia <=> AMP + Diphosphate + GMP (R01230, EC 6.3.5.2). Catalysed by GMP synthase (glutamine-hydrolysing): guaA (HPPC18_05160). Alternatively: ATP + Xanthosine 5'-phosphate + L-Glutamine + H2O <=> AMP + Diphosphate + GMP + L-Glutamate (R01231, EC 6.3.5.2). Catalysed by GMP synthase (glutamine-hydrolysing): guaA.
Step 3: GMP <=> GDP. ATP + GMP <=> ADP + GDP (R00332, EC 2.7.4.8). Catalysed by guanylate kinase: gmk (HPPC18_01620).
Step 4: GDP <=> GTP. ATP + GDP <=> ADP + GTP (R00330, EC 2.7.4.6). Catalysed by nucleoside-diphosphate kinase: ndk.

Pyrimidine ribonucleotide biosynthesis, UMP => UDP/UTP,CDP/CTP (module M00052, complete in this genome)
Step 1: UMP <=> UDP. ATP + UMP <=> ADP + UDP (R00158, EC 2.7.4.22). Catalysed by uridylate kinase: pyrH (HPPC18_03845).
Step 2: UDP <=> UTP. ATP + UDP <=> ADP + UTP (R00156, EC 2.7.4.6). Catalysed by nucleoside-diphosphate kinase: ndk.
Step 3: UTP => CTP. ATP + UTP + Ammonia <=> ADP + Orthophosphate + CTP (R00571, EC 6.3.4.2). Catalysed by CTP synthase: pyrG (HPPC18_01720). Alternatively: ATP + UTP + L-Glutamine + H2O <=> ADP + Orthophosphate + CTP + L-Glutamate (R00573, EC 6.3.4.2). Catalysed by CTP synthase: pyrG.
Step 4: CTP <=> CDP. ATP + CDP <=> ADP + CTP (R00570, EC 2.7.4.6). Catalysed by nucleoside-diphosphate kinase: ndk.

Adenine ribonucleotide biosynthesis, IMP => ADP,ATP (module M00049, complete in this genome)
Step 1: IMP => N6-(1,2-Dicarboxyethyl)-AMP. GTP + IMP + L-Aspartate <=> GDP + Orthophosphate + N6-(1,2-Dicarboxyethyl)-AMP (R01135, EC 6.3.4.4). Catalysed by adenylosuccinate synthase: HPPC18_01275.
Step 2: N6-(1,2-Dicarboxyethyl)-AMP => AMP. N6-(1,2-Dicarboxyethyl)-AMP <=> Fumarate + AMP (R01083, EC 4.3.2.2). Catalysed by adenylosuccinate lyase: HPPC18_05515.
Step 3: AMP <=> ADP. ATP + AMP <=> 2 ADP (R00127, EC 2.7.4.3). Catalysed by adenylate kinase: adk (HPPC18_02960).
Step 4: ADP <=> ATP. ATP + NDP <=> ADP + Nucleoside triphosphate (R00331, EC 2.7.4.6). Catalysed by nucleoside-diphosphate kinase: ndk.

Guanine ribonucleotide degradation, GMP => Urate (module M00959, partly present)
Step 1: GMP => Guanosine. GMP + H2O <=> Guanosine + Orthophosphate (R01227, EC 3.1.3.5). Catalysed by 5'/3'-nucleotidase: surE (HPPC18_04570).
Step 2: Guanosine <=> Guanine. Guanosine + Orthophosphate <=> Guanine + alpha-D-Ribose 1-phosphate (R02147, EC 2.4.2.1). Catalysed by purine-nucleoside phosphorylase: HPPC18_05860.
Step 3: Guanine => Xanthine. Reaction R01676. No gene is listed for this step.
Step 4: Xanthine => Urate. Reaction R02103 or R02107. No gene is listed for this step.

Further reactions
IMP => Inosine. IMP + H2O <=> Inosine + Orthophosphate (R01126, EC 3.1.3.5). Catalysed by 5'/3'-nucleotidase: surE.
AMP => Adenosine. AMP + H2O <=> Adenosine + Orthophosphate (R00183, EC 3.1.3.5). Catalysed by 5'/3'-nucleotidase: surE.
Inosine <=> Hypoxanthine. Inosine + Orthophosphate <=> Hypoxanthine + alpha-D-Ribose 1-phosphate (R01863, EC 2.4.2.1). Catalysed by purine-nucleoside phosphorylase: HPPC18_05860.
Adenine <=> AMP. AMP + Diphosphate <=> Adenine + 5-Phospho-alpha-D-ribose 1-diphosphate (R00190, EC 2.4.2.7). Catalysed by adenine phosphoribosyltransferase: HPPC18_02745.
GMP => IMP. IMP + Ammonia + NADP+ <=> GMP + NADPH + H+ (R01134, EC 1.7.1.7). Catalysed by GMP reductase: HPPC18_04210.
dGMP => Deoxyguanosine. dGMP + H2O <=> Deoxyguanosine + Orthophosphate (R01968, EC 3.1.3.5). Catalysed by 5'/3'-nucleotidase: surE.
Deoxyguanosine <=> Guanine. Deoxyguanosine + Orthophosphate <=> Guanine + 2-Deoxy-D-ribose 1-phosphate (R01969, EC 2.4.2.1). Catalysed by purine-nucleoside phosphorylase: HPPC18_05860.
Guanine => GMP. GMP + Diphosphate <=> Guanine + 5-Phospho-alpha-D-ribose 1-diphosphate (R01229, EC 2.4.2.22). Catalysed by xanthine phosphoribosyltransferase: HPPC18_03610.
dGMP <=> dGDP. ATP + dGMP <=> ADP + dGDP (R02090, EC 2.7.4.8). Catalysed by guanylate kinase: gmk.
UMP => Uridine. UMP + H2O <=> Uridine + Orthophosphate (R00963, EC 3.1.3.5). Catalysed by 5'/3'-nucleotidase: surE.
CMP => Cytidine. CMP + H2O <=> Cytidine + Orthophosphate (R00511, EC 3.1.3.5). Catalysed by 5'/3'-nucleotidase: surE.
dUMP => dUDP. ATP + dUMP <=> ADP + dUDP (R02098, EC 2.7.4.9). Catalysed by dTMP kinase: tmk.
dUMP => Deoxyuridine. dUMP + H2O <=> Deoxyuridine + Orthophosphate (R02102, EC 3.1.3.5). Catalysed by 5'/3'-nucleotidase: surE.
dCMP => Deoxycytidine. dCMP + H2O <=> Deoxycytidine + Orthophosphate (R01664, EC 3.1.3.5). Catalysed by 5'/3'-nucleotidase: surE.
dCTP => dUTP. dCTP + H2O <=> dUTP + Ammonia (R02325, EC 3.5.4.13). Catalysed by dCTP deaminase: dcd (HPPC18_05355).
dTMP => Thymidine. dTMP + H2O <=> Thymidine + Orthophosphate (R01569, EC 3.1.3.5). Catalysed by 5'/3'-nucleotidase: surE.
dTTP => dTMP. dTTP + H2O <=> dTMP + Diphosphate (R11323, EC 3.6.1.-). Catalysed by nucleoside triphosphate pyrophosphatase: HPPC18_06180.
Adenosine <=> Adenine. Adenosine + Orthophosphate <=> Adenine + alpha-D-Ribose 1-phosphate (R01561, EC 2.4.2.1). Catalysed by purine-nucleoside phosphorylase: HPPC18_05860.
Xanthine => Xanthosine 5'-phosphate. Xanthosine 5'-phosphate + Diphosphate <=> Xanthine + 5-Phospho-alpha-D-ribose 1-diphosphate (R02142, EC 2.4.2.22). Catalysed by xanthine phosphoribosyltransferase: HPPC18_03610.
Xanthosine 5'-phosphate => Xanthosine. Xanthosine 5'-phosphate + H2O <=> Xanthosine + Orthophosphate (R02719, EC 3.1.3.5). Catalysed by 5'/3'-nucleotidase: surE.
Xanthosine <=> Xanthine. Xanthosine + Orthophosphate <=> Xanthine + alpha-D-Ribose 1-phosphate (R02297, EC 2.4.2.1). Catalysed by purine-nucleoside phosphorylase: HPPC18_05860.
UTP => UMP. UTP + H2O <=> UMP + Diphosphate (R00662, EC 3.6.1.-). Catalysed by nucleoside triphosphate pyrophosphatase: HPPC18_06180.
CTP => CMP. CTP + H2O <=> CMP + Diphosphate (R00515, EC 3.6.1.-). Catalysed by nucleoside triphosphate pyrophosphatase: HPPC18_06180.
dIDP <=> dITP. ATP + dIDP <=> ADP + dITP (R03530, EC 2.7.4.6). Catalysed by nucleoside-diphosphate kinase: ndk.
2'-Deoxyinosine 5'-phosphate => Deoxyinosine. 2'-Deoxyinosine 5'-phosphate + H2O <=> Deoxyinosine + Orthophosphate (R12958, EC 3.1.3.5). Catalysed by 5'/3'-nucleotidase: surE.
Deoxyinosine <=> Hypoxanthine. Deoxyinosine + Orthophosphate <=> Hypoxanthine + 2-Deoxy-D-ribose 1-phosphate (R02748, EC 2.4.2.1). Catalysed by purine-nucleoside phosphorylase: HPPC18_05860.
IDP <=> ITP. ATP + IDP <=> ADP + ITP (R00722, EC 2.7.4.6). Catalysed by nucleoside-diphosphate kinase: ndk.
dAMP <=> dADP. ATP + dAMP <=> ADP + dADP (R01547, EC 2.7.4.3). Catalysed by adenylate kinase: adk.
dAMP => Deoxyadenosine. dAMP + H2O <=> Deoxyadenosine + Orthophosphate (R02088, EC 3.1.3.5). Catalysed by 5'/3'-nucleotidase: surE.
Deoxyadenosine <=> Adenine. Deoxyadenosine + Orthophosphate <=> Adenine + 2-Deoxy-D-ribose 1-phosphate (R02557, EC 2.4.2.1). Catalysed by purine-nucleoside phosphorylase: HPPC18_05860.

Modules complete in this genome
Adenine ribonucleotide biosynthesis, IMP => ADP,ATP (M00049)
Guanine ribonucleotide biosynthesis, IMP => GDP,GTP (M00050)
Pyrimidine ribonucleotide biosynthesis, UMP => UDP/UTP,CDP/CTP (M00052)
Deoxyribonucleotide biosynthesis, ADP/GDP/CDP/UDP => dATP/dGTP/dCTP/dUTP (M00053)
Pyrimidine deoxyribonucleotide biosynthesis, UDP => dTTP (M00938)
